beta-Alanine metabolism in Propionibacterium acnes HL096PA1
Subsystem of Path2Models BMID000000142434, a genome-scale metabolic model of Propionibacterium acnes HL096PA1. It holds 3 reactions and 2 genes.
The model assigns no subsystems; reactions are grouped by the KEGG pathway of their KEGG reaction, so a group may be only a fragment of its pathway. Arrows are two-way because the pipeline did not curate directions.

reaction | equation | compartment | EC | gene rule | PMID
MNXR4458_i: 3-Hydroxypropionyl-CoA hydro-lyase | H2O + acryloyl-CoA(4-) <-> 3-hydroxypropanoyl-CoA(4-) | intracellular | 4.2.1.116, 4.2.1.17 | PAGK_1814 | -
MNXR3607_i: 3-Oxopropanoate:NAD+ oxidoreductase (decarboxylating, CoA-acetylating) | CoA + 3-oxopropanoate + NAD(+) <-> NADH(2-) + CO(2) + acetyl-CoA(4-) | intracellular | 1.2.1.-, 1.2.1.18, 1.2.1.27 | PAGK_0478 | -
MNXR5704_i: 3-Oxopropanoate:NADP+ oxidoreductase (decarboxylating, CoA-acetylating) | CO(2) + acetyl-CoA(4-) + NADPH <-> CoA + 3-oxopropanoate + NADP(+) | intracellular | 1.2.1.-, 1.2.1.18 | PAGK_0478 | -